YL31 (AGStecher/OMM12-Resource): streptorubin B biosynthesis
Organism: Flavonifractor plautii
59 reactions and 4 genes.

reaction | equation | compartment | EC | gene rule | PMID
rxn05324_c0: Dodecanoyl-[acyl-carrier protein]:malonyl-CoA C-acyltransferase(decarboxylating, oxoacyl- and enoyl-reducing) | H+ + NADH + (2E)-Dodecenoyl-[acp] -> NAD + Dodecanoyl-ACP | cytosol | 1.3.1.9 | QQR05409_1 or QQR05411_1 or QQR05412_1 | -
rxn05345_c0: dodecanoyl-[acyl-carrier-protein]:malonyl-[acyl-carrier-protein] C-acyltransferase (decarboxylating) | H+ + Dodecanoyl-ACP + Malonyl-acyl-carrierprotein- -> CO2 + 3-oxotetradecanoyl-acp + ACP | cytosol | 2.3.1.179, 2.3.1.41 | QQR05408_1 or QQR05409_1 or QQR05412_1 | -
rxn05342_c0: (3R)-3-Hydroxytetradecanoyl-[acyl-carrier-protein]:NADP+ oxidoreductase | NADP + HMA <-> H+ + NADPH + 3-oxotetradecanoyl-acp | cytosol | 2.3.1.85, 2.3.1.86 | QQR05409_1 or QQR05412_1 | -
rxn05349_c0: acetyl-CoA:[acyl-carrier-protein] S-acetyltransferase | Acetyl-CoA + ACP <-> CoA + Acetyl-ACP | cytosol | 2.3.1.85, 2.3.1.86 | QQR05409_1 or QQR05412_1 | -
rxn05347_c0: Acyl-[acyl-carrier-protein]:malonyl-[acyl-carrier-protein] C-acyltransferase (decarboxylating) | H+ + Malonyl-acyl-carrierprotein- + Acetyl-ACP -> CO2 + Acetoacetyl-ACP + ACP | cytosol | 2.3.1.179, 2.3.1.41 | QQR05408_1 or QQR05409_1 or QQR05412_1 | -
rxn05339_c0: (3R)-3-Hydroxybutanoyl-[acyl-carrier protein]:NADP+ oxidoreductase | NADP + (R)-3-Hydroxybutanoyl-[acyl-carrier protein] <-> H+ + NADPH + Acetoacetyl-ACP | cytosol | 2.3.1.85, 2.3.1.86 | QQR05409_1 or QQR05412_1 | -
rxn05329_c0: (3R)-3-Hydroxybutanoyl-[acyl-carrier-protein] hydro-lyase | (R)-3-Hydroxybutanoyl-[acyl-carrier protein] -> H2O + But-2-enoyl-[acyl-carrier protein] | cytosol | 4.2.1.59, 4.2.1.58, 4.2.1.60, 4.2.1.61 | - | -
rxn05322_c0: Butyryl-[acyl-carrier protein]:malonyl-CoA C-acyltransferase(decarboxylating, oxoacyl- and enoyl-reducing) | H+ + NADH + But-2-enoyl-[acyl-carrier protein] -> NAD + Butyryl-ACP | cytosol | 1.3.1.9 | QQR05409_1 or QQR05411_1 or QQR05412_1 | -
rxn05346_c0: butyryl-[acyl-carrier protein]:malonyl-[acyl-carrier-protein] C-acyltransferase (decarboxylating) | H+ + Butyryl-ACP + Malonyl-acyl-carrierprotein- -> CO2 + 3-Oxohexanoyl-[acp] + ACP | cytosol | 2.3.1.179, 2.3.1.41 | QQR05408_1 or QQR05409_1 or QQR05412_1 | -
rxn05337_c0: (3R)-3-Hydroxyhexanoyl-[acyl-carrier-protein]:NADP+ oxidoreductase | NADP + D-3-Hydroxyhexanoyl-[acp] <-> H+ + NADPH + 3-Oxohexanoyl-[acp] | cytosol | 2.3.1.85, 2.3.1.86 | QQR05409_1 or QQR05412_1 | -
rxn07981_c0: 3-hydroxyacyl-[acyl-carrier-protein] dehydratase (n-C4:0) | (R)-3-Hydroxyacyl-[acyl-carrier protein] <-> H2O + But-2-enoyl-[acyl-carrier protein] | cytosol | 4.2.1.59, 4.2.1.58, 4.2.1.60, 4.2.1.61 | - | -
rxn05330_c0: (3R)-3-Hydroxybutanoyl-[acyl-carrier-protein] hydro-lyase | D-3-Hydroxyhexanoyl-[acp] <-> H2O + (2E)-Hexenoyl-[acp] | cytosol | 2.3.1.85, 2.3.1.86 | QQR05409_1 or QQR05412_1 | -
rxn05326_c0: Hexanoyl-[acyl-carrier protein]:malonyl-CoA C-acyltransferase(decarboxylating, oxoacyl- and enoyl-reducing) | H+ + NADH + (2E)-Hexenoyl-[acp] -> NAD + Hexanoyl-ACP | cytosol | 1.3.1.9 | QQR05409_1 or QQR05411_1 or QQR05412_1 | -
rxn05350_c0: hexanoyl-[acyl-carrier protein]:malonyl-[acyl-carrier-protein] C-acyltransferase (decarboxylating) | H+ + Hexanoyl-ACP + Malonyl-acyl-carrierprotein- -> CO2 + 3-oxooctanoyl-acp + ACP | cytosol | 2.3.1.179, 2.3.1.41 | QQR05408_1 or QQR05409_1 or QQR05412_1 | -
rxn05341_c0: (3R)-3-Hydroxyoctanoyl-[acyl-carrier-protein]:NADP+ oxidoreductase | NADP + (R)-3-Hydroxyoctanoyl-[acyl-carrier protein] <-> H+ + NADPH + 3-oxooctanoyl-acp | cytosol | 2.3.1.85, 2.3.1.86 | QQR05409_1 or QQR05412_1 | -
rxn05332_c0: (3R)-3-Hydroxypalmitoyl-[acyl-carrier-protein] hydro-lyase | R-3-hydroxypalmitoyl-acyl-carrierprotein- <-> H2O + (2E)-Hexadecenoyl-[acp] | cytosol | 2.3.1.85, 2.3.1.86 | QQR05409_1 or QQR05412_1 | -
rxn05328_c0: Hexadecanoyl-[acyl-carrier protein]:malonyl-CoA C-acyltransferase(decarboxylating, oxoacyl- and enoyl-reducing) | H+ + NADH + (2E)-Hexadecenoyl-[acp] -> NAD + hexadecanoyl-acp | cytosol | 1.3.1.9 | QQR05409_1 or QQR05411_1 or QQR05412_1 | -
rxn08392_c0: trans hexadecenoyl-[acp] reductase | H+ + NADH + (2E)-Hexadecenoyl-[acp] -> NAD + Palmitoyl-ACP | cytosol | 1.3.1.9 | QQR05411_1 | -
rxn08001_c0: 3-oxoacyl-[acyl-carrier-protein] synthase (n-C18:0) | H+ + Malonyl-acyl-carrierprotein- + Palmitoyl-ACP -> CO2 + ACP + 3-Oxooctadecanoyl-[acyl-carrier protein] | cytosol | 2.3.1.179, 2.3.1.41 | QQR05408_1 | -
rxn07992_c0: 3-oxoacyl-[acyl-carrier-protein] reductase (n-C18:0) | H+ + NADPH + 3-Oxooctadecanoyl-[acyl-carrier protein] <-> NADP + R-3-Hydroxyoctadecanoyl-acyl-carrierprotein- | cytosol | 1.1.1.100 | QQR05409_1 | -
rxn07979_c0: 3-hydroxyacyl-[acyl-carrier-protein] dehydratase (n-C18:0) | R-3-Hydroxyoctadecanoyl-acyl-carrierprotein- -> H2O + trans-octadec-2-enoyl-[acyl-carrier protein] | cytosol | 4.2.1.59, 4.2.1.58, 4.2.1.60, 4.2.1.61 | - | -
rxn05334_c0: (3R)-3-Hydroxybutanoyl-[acyl-carrier-protein] hydro-lyase | (R)-3-Hydroxyoctanoyl-[acyl-carrier protein] -> H2O + (2E)-Octenoyl-[acp] | cytosol | 2.3.1.85, 2.3.1.86 | QQR05409_1 or QQR05412_1 | -
rxn05325_c0: Octanoyl-[acyl-carrier protein]:malonyl-CoA C-acyltransferase(decarboxylating, oxoacyl- and enoyl-reducing) | H+ + NADH + (2E)-Octenoyl-[acp] -> NAD + Octanoyl-ACP | cytosol | 1.3.1.9 | QQR05409_1 or QQR05411_1 or QQR05412_1 | -
rxn05343_c0: Octanoyl-[acyl-carrier protein]:malonyl-[acyl-carrier-protein] C-acyltransferase (decarboxylating) | H+ + Octanoyl-ACP + Malonyl-acyl-carrierprotein- -> CO2 + 3-oxodecanoyl-acp + ACP | cytosol | 2.3.1.179, 2.3.1.41 | QQR05408_1 or QQR05409_1 or QQR05412_1 | -
rxn05338_c0: (3R)-3-Hydroxydecanoyl-[acyl-carrier-protein]:NADP+ oxidoreductase | H+ + NADPH + 3-oxodecanoyl-acp -> NADP + (R)-3-Hydroxydecanoyl-[acyl-carrier protein] | cytosol | 2.3.1.85, 2.3.1.86 | QQR05409_1 or QQR05412_1 | -
rxn05333_c0: (3R)-3-Hydroxybutanoyl-[acyl-carrier-protein] hydro-lyase | (R)-3-Hydroxydecanoyl-[acyl-carrier protein] <-> H2O + (2E)-Decenoyl-[acp] | cytosol | 2.3.1.85, 2.3.1.86 | QQR05409_1 or QQR05412_1 | -
rxn05327_c0: Decanoyl-[acyl-carrier protein]:malonyl-CoA C-acyltransferase(decarboxylating, oxoacyl- and enoyl-reducing) | H+ + NADH + (2E)-Decenoyl-[acp] -> NAD + Decanoyl-ACP | cytosol | 1.3.1.9 | QQR05409_1 or QQR05411_1 or QQR05412_1 | -
rxn05348_c0: Decanoyl-[acyl-carrier protein]:malonyl-[acyl-carrier-protein] C-acyltransferase (decarboxylating) | H+ + Decanoyl-ACP + Malonyl-acyl-carrierprotein- -> CO2 + 3-oxododecanoyl-acp + ACP | cytosol | 2.3.1.179, 2.3.1.41 | QQR05408_1 or QQR05409_1 or QQR05412_1 | -
rxn05340_c0: (3R)-3-Hydroxydodecanoyl-[acyl-carrier-protein]:NADP+ oxidoreductase | NADP + D-3-Hydroxydodecanoyl-[acp] <-> H+ + NADPH + 3-oxododecanoyl-acp | cytosol | 2.3.1.85, 2.3.1.86 | QQR05409_1 or QQR05412_1 | -
rxn05335_c0: (3R)-3-Hydroxypalmitoyl-[acyl-carrier-protein] hydro-lyase | HMA <-> H2O + (2E)-Tetradecenoyl-[acp] | cytosol | 2.3.1.85, 2.3.1.86 | QQR05409_1 or QQR05412_1 | -
rxn05323_c0: Tetradecanoyl-[acyl-carrier protein]:malonyl-CoA C-acyltransferase(decarboxylating, oxoacyl- and enoyl-reducing) | H+ + NADH + (2E)-Tetradecenoyl-[acp] -> NAD + Myristoyl-ACP | cytosol | 1.3.1.9 | QQR05409_1 or QQR05411_1 or QQR05412_1 | -
rxn05344_c0: Tetradecanoyl-[acyl-carrier protein]:malonyl-[acyl-carrier-protein] C-acyltransferase (decarboxylating) | H+ + Myristoyl-ACP + Malonyl-acyl-carrierprotein- -> CO2 + 3-oxohexadecanoyl-acp + ACP | cytosol | 2.3.1.179, 2.3.1.41 | QQR05408_1 or QQR05409_1 or QQR05412_1 | -
rxn05336_c0: (3R)-3-Hydroxypalmitoyl-[acyl-carrier-protein]:NADP+ oxidoreductase | NADP + R-3-hydroxypalmitoyl-acyl-carrierprotein- <-> H+ + NADPH + 3-oxohexadecanoyl-acp | cytosol | 2.3.1.85, 2.3.1.86 | QQR05409_1 or QQR05412_1 | -
rxn05994_c0: acyl-[acyl-carrier-protein]:NAD+ oxidoreductase | H+ + NADH + trans-2,3-Dehydroacyl-[acyl-carrier protein] -> NAD + Acyl-[acyl-carrier protein] | cytosol | 1.3.1.9 | QQR05411_1 | -
rxn06698_c0: (3R)-3-Hydroxypalmitoyl-[acyl-carrier protein] hydro-lyase | R-3-hydroxypalmitoyl-acyl-carrierprotein- <-> H2O + 2-Hexadecenoyl-[acyl-carrier protein] | cytosol | 4.2.1.59, 4.2.1.58, 4.2.1.60, 4.2.1.61 | - | -
rxn07579_c0: rxn07579 | H+ + NADH + (2E)-Octadecenoyl-[acp] -> NAD + Stearoyl-[acyl-carrier protein] | cytosol | 1.3.1.9 | QQR05411_1 | -
rxn07997_c0: 3-oxoacyl-[acyl-carrier-protein] synthase (n-C12:1) | H+ + Malonyl-acyl-carrierprotein- + cis-dec-3-enoyl-[acyl-carrier protein] -> CO2 + ACP + 3-oxo-cis-dodec-5-enoyl-[acyl-carrier protein] | cytosol | 2.3.1.179, 2.3.1.41 | QQR05408_1 | -
rxn07987_c0: 3-oxoacyl-[acyl-carrier-protein] reductase (n-C12:1) | H+ + NADPH + 3-oxo-cis-dodec-5-enoyl-[acyl-carrier protein] <-> NADP + (R)-3-hydroxy-cis-dodec-5-enoyl-[acyl-carrier protein] | cytosol | 1.1.1.100 | QQR05409_1 | -
rxn07976_c0: 3-hydroxyacyl-[acyl-carrier-protein] dehydratase (n-C12:1) | (R)-3-hydroxy-cis-dodec-5-enoyl-[acyl-carrier protein] -> H2O + trans-3-cis-5-dodecenoyl-[acyl-carrier protein] | cytosol | 4.2.1.59, 4.2.1.58, 4.2.1.60, 4.2.1.61 | - | -
rxn08386_c0: enoyl-[acyl-carrier-protein] reductase (NADH) (n-C12:1) | H+ + NADH + trans-3-cis-5-dodecenoyl-[acyl-carrier protein] <-> NAD + cis-dodec-5-enoyl-[acyl-carrier protein] | cytosol | 1.3.1.9 | QQR05411_1 | -
rxn07998_c0: 3-oxoacyl-[acyl-carrier-protein] synthase (n-C14:1) | H+ + Malonyl-acyl-carrierprotein- + cis-dodec-5-enoyl-[acyl-carrier protein] -> CO2 + ACP + 3-oxo-cis-myristol-7-eoyl-[acyl-carrier protein] | cytosol | 2.3.1.179, 2.3.1.41 | QQR05408_1 | -
rxn07989_c0: 3-oxoacyl-[acyl-carrier-protein] reductase (n-C14:1) | H+ + NADPH + 3-oxo-cis-myristol-7-eoyl-[acyl-carrier protein] <-> NADP + (R)-3-hydroxy-cis-myristol-7-eoyl-[acyl-carrier protein] | cytosol | 1.1.1.100 | QQR05409_1 | -
rxn07977_c0: 3-hydroxyacyl-[acyl-carrier-protein] dehydratase (n-C14:1) | (R)-3-hydroxy-cis-myristol-7-eoyl-[acyl-carrier protein] -> H2O + trans-3-cis-7-myristoleoyl-[acyl-carrier protein] | cytosol | 4.2.1.59, 4.2.1.58, 4.2.1.60, 4.2.1.61 | - | -
rxn08390_c0: enoyl-[acyl-carrier-protein] reductase (NADH) (n-C14:1) | H+ + NADH + trans-3-cis-7-myristoleoyl-[acyl-carrier protein] <-> NAD + Tetradecenoyl-ACP | cytosol | 1.3.1.9 | QQR05411_1 | -
rxn08000_c0: 3-oxoacyl-[acyl-carrier-protein] synthase (n-C16:1) | H+ + Malonyl-acyl-carrierprotein- + Tetradecenoyl-ACP -> CO2 + ACP + 3-oxo-cis-palm-9-eoyl-[acyl-carrier protein] | cytosol | 2.3.1.179, 2.3.1.41 | QQR05408_1 | -
rxn07991_c0: 3-oxoacyl-[acyl-carrier-protein] reductase (n-C16:1) | H+ + NADPH + 3-oxo-cis-palm-9-eoyl-[acyl-carrier protein] <-> NADP + (R)-3-hydroxy-cis-palm-9-eoyl-[acyl-carrier protein] | cytosol | 1.1.1.100 | QQR05409_1 | -
rxn07978_c0: 3-hydroxyacyl-[acyl-carrier-protein] dehydratase (n-C16:1) | (R)-3-hydroxy-cis-palm-9-eoyl-[acyl-carrier protein] -> H2O + trans-3-cis-9-palmitoleoyl-[acyl-carrier protein] | cytosol | 4.2.1.59, 4.2.1.58, 4.2.1.60, 4.2.1.61 | - | -
rxn08394_c0: enoyl-[acyl-carrier-protein] reductase (NADH) (n-C16:1) | H+ + NADH + trans-3-cis-9-palmitoleoyl-[acyl-carrier protein] <-> NAD + Hexadecenoyl-ACP | cytosol | 1.3.1.9 | QQR05411_1 | -
rxn08002_c0: 3-oxoacyl-[acyl-carrier-protein] synthase (n-C18:1) | H+ + Malonyl-acyl-carrierprotein- + Hexadecenoyl-ACP -> CO2 + ACP + 3-oxo-cis-vacc-11-enoyl-[acyl-carrier protein] | cytosol | 2.3.1.179, 2.3.1.41 | QQR05408_1 | -
rxn07993_c0: 3-oxoacyl-[acyl-carrier-protein] reductase (n-C18:1) | H+ + NADPH + 3-oxo-cis-vacc-11-enoyl-[acyl-carrier protein] <-> NADP + (R)-3-hydroxy-cis-vacc-11-enoyl-[acyl-carrier protein] | cytosol | 1.1.1.100 | QQR05409_1 | -
rxn07980_c0: 3-hydroxyacyl-[acyl-carrier-protein] dehydratase (n-C18:1) | (R)-3-hydroxy-cis-vacc-11-enoyl-[acyl-carrier protein] -> H2O + trans-3-cis-11-vacceoyl-[acyl-carrier protein] | cytosol | 4.2.1.59, 4.2.1.58, 4.2.1.60, 4.2.1.61 | - | -
rxn08398_c0: enoyl-[acyl-carrier-protein] reductase (NADH) (n-C18:1) | H+ + NADH + trans-3-cis-11-vacceoyl-[acyl-carrier protein] <-> NAD + Octadecenoyl-ACP | cytosol | 1.3.1.9 | QQR05411_1 | -
rxn08766_c0: beta-ketoacyl-ACP synthase (2) | H+ + Acetyl-CoA + Malonyl-acyl-carrierprotein- -> CO2 + CoA + Acetoacetyl-ACP | cytosol | 2.3.1.180 | QQR05412_1 | -
rxn13667_c0: b-ketoacyl synthetase (Iso-C14:0) | 12 H+ + 8 NADPH + 4 Malonyl-acyl-carrierprotein- + Iso-C6:0 ACP -> 4 H2O + 4 CO2 + 8 NADP + 4 ACP + Iso-C14:0 ACP | cytosol | 2.3.1.179, 2.3.1.41 | QQR05408_1 | -
rxn13668_c0: b-ketoacyl synthetase (Iso-C15:0) | 12 H+ + 8 NADPH + 4 Malonyl-acyl-carrierprotein- + Iso-C7:0 ACP -> 4 H2O + 4 CO2 + 8 NADP + 4 ACP + iso-C15:0 ACP | cytosol | 2.3.1.179, 2.3.1.41 | QQR05408_1 | -
rxn13669_c0: b-ketoacyl synthetase (C15:0) | 15 H+ + 10 NADPH + 5 Malonyl-acyl-carrierprotein- + Fatty Acid (n-C5:0 ACP) -> 5 H2O + 5 CO2 + 10 NADP + 5 ACP + pentadecanoyl-ACP (n-C15:0ACP) | cytosol | 2.3.1.179, 2.3.1.41 | QQR05408_1 | -
rxn13671_c0: b-ketoacyl synthetase (Iso-C16:0) | 15 H+ + 10 NADPH + 5 Malonyl-acyl-carrierprotein- + Iso-C6:0 ACP -> 5 H2O + 5 CO2 + 10 NADP + 5 ACP + Iso-C16:0 ACP | cytosol | 2.3.1.179, 2.3.1.41 | QQR05408_1 | -
rxn13673_c0: b-ketoacyl synthetase (C17:0) | 18 H+ + 12 NADPH + 6 Malonyl-acyl-carrierprotein- + Fatty Acid (n-C5:0 ACP) -> 6 H2O + 6 CO2 + 12 NADP + 6 ACP + heptadecanoyl-ACP (n-C17:0ACP) | cytosol | 2.3.1.179, 2.3.1.41 | QQR05408_1 | -
rxn27984_c0: MALONYL-ACPDECARBOX-RXN | H+ + Malonyl-acyl-carrierprotein- -> CO2 + Acetyl-ACP | cytosol | 2.3.1.179, 2.3.1.41 | QQR05408_1 | -

Genes: QQR05409_1, QQR05411_1, QQR05412_1, QQR05408_1